Metabolic pathways - Ectopseudomonas chengduensis (part 7 of 8)
KEGG pathway pche01100
Organism: Ectopseudomonas chengduensis (Prokaryotes > Bacteria > other Gammaproteobacteria > Ectopseudomonas)
Genes are placed on KEGG's reference pathway by orthology. The organism may not use every step.

## Further reactions
  3-Methyl-2-oxobutanoic acid <=> L-Valine. L-Valine + H2O + NAD+ <=> 3-Methyl-2-oxobutanoic acid + Ammonia + NADH + H+ (R01434, EC 1.4.1.9). Catalysed by leucine dehydrogenase: QYM18_00800, QYM18_22950.
  (S)-3-Methyl-2-oxopentanoic acid <=> L-Isoleucine. L-Isoleucine + NAD+ + H2O <=> (S)-3-Methyl-2-oxopentanoic acid + Ammonia + NADH + H+ (R02196, EC 1.4.1.9). Catalysed by leucine dehydrogenase: QYM18_00800, QYM18_22950.
  D-Fructose <=> D-Fructose 6-phosphate. ATP + D-Fructose <=> ADP + D-Fructose 6-phosphate (R00760, EC 2.7.1.4). Catalysed by fructokinase: QYM18_07025.
  D-Fructose 1-phosphate <=> Glycerone phosphate. D-Fructose 1-phosphate <=> Glycerone phosphate + D-Glyceraldehyde (R02568, EC 4.1.2.13). Catalysed by fructose-bisphosphate aldolase, class II: fba.
  D-Fructose 1-phosphate <=> D-Fructose 1,6-bisphosphate. ATP + D-Fructose 1-phosphate <=> ADP + D-Fructose 1,6-bisphosphate (R13203, EC 2.7.1.56). Catalysed by 1-phosphofructokinase: pfkB (QYM18_11730).
  D-Fructose <=> D-Fructose 1-phosphate. Protein N(pi)-phospho-L-histidine + D-Fructose <=> Protein histidine + D-Fructose 1-phosphate (R03232, EC 2.7.1.202). Catalysed by fructose PTS system EIIBC or EIIC component: QYM18_11735.
  alpha-D-Glucose <=> beta-D-Glucose (R01602, EC 5.1.3.3). Catalysed by aldose 1-epimerase: QYM18_01100.
  beta-D-Glucose <=> beta-D-Glucose 6-phosphate. ATP + beta-D-Glucose <=> ADP + beta-D-Glucose 6-phosphate (R01600, EC 2.7.1.2). Catalysed by glucokinase: QYM18_24090.
  CTP <=> CMP. CTP + H2O <=> CMP + Diphosphate (R00515, EC 3.6.1.9, 3.6.1.-). Catalysed by nucleoside triphosphate diphosphatase: mazG; nucleoside triphosphate pyrophosphatase: QYM18_12095.
  CMP <=> Cytosine. CMP + H2O <=> Cytosine + D-Ribose 5-phosphate (R00510, EC 3.2.2.10). Catalysed by pyrimidine/purine-5'-nucleotide nucleosidase: ppnN.
  CMP <=> Cytidine. CMP + H2O <=> Cytidine + Orthophosphate (R00511, EC 3.1.3.5). Catalysed by 5'-nucleotidase: QYM18_20700; 5'/3'-nucleotidase: surE; 5'-nucleotidase / UDP-sugar diphosphatase: QYM18_12840.
  Uracil <=> Cytosine. Cytosine + H2O <=> Uracil + Ammonia (R00974, EC 3.5.4.1). Catalysed by cytosine/creatinine deaminase: codA (QYM18_15190).
  Cytidine <=> Cytosine. Cytidine + Orthophosphate <=> Cytosine + alpha-D-Ribose 1-phosphate (R02296, EC 2.4.2.2). Catalysed by purine/pyrimidine-nucleoside phosphorylase: QYM18_20880.
  CDP <=> CMP. ATP + CMP <=> ADP + CDP (R00512, EC 2.7.4.25). Catalysed by CMP/dCMP kinase: cmk (QYM18_17310).
  dCTP <=> dUTP. dCTP + H2O <=> dUTP + Ammonia (R02325, EC 3.5.4.13). Catalysed by dCTP deaminase: dcd (QYM18_14740).
  dUDP <=> dUMP. ATP + dUMP <=> ADP + dUDP (R02098, EC 2.7.4.9). Catalysed by dTMP kinase: tmk.
  Glutaconyl-1-CoA <=> Crotonoyl-CoA. Glutaconyl-1-CoA <=> Crotonoyl-CoA + CO2 (R03028, EC 1.3.8.6, 7.2.4.5). Catalysed by carboxybiotin decarboxylase: QYM18_16325.
  D-Serine <=> Pyruvate. D-Serine <=> Pyruvate + Ammonia (R00221, EC 4.3.1.18). Catalysed by D-serine dehydratase: dsdA (QYM18_00865).
  L-Serine <=> Dehydroalanine. L-Serine <=> Dehydroalanine + H2O (R00590, EC 4.3.1.17). Catalysed by L-serine dehydratase: QYM18_07355.
  L-Serine <=> 5,10-Methylenetetrahydromethanopterin. L-Serine + 5,6,7,8-Tetrahydromethanopterin <=> 5,10-Methylenetetrahydromethanopterin + Glycine + H2O (R09099, EC 2.1.2.1). Catalysed by glycine hydroxymethyltransferase: glyA.
  D-Glycerate <=> 2-Hydroxy-3-oxopropanoate. D-Glycerate + NAD+ <=> 2-Hydroxy-3-oxopropanoate + NADH + H+ (R01745, EC 1.1.1.60). Catalysed by 2-hydroxy-3-oxopropionate reductase: QYM18_22415.
  D-Glycerate <=> 2-Hydroxy-3-oxopropanoate. D-Glycerate + NADP+ <=> 2-Hydroxy-3-oxopropanoate + NADPH + H+ (R01747, EC 1.1.1.60). Catalysed by 2-hydroxy-3-oxopropionate reductase: QYM18_22415.
  N-Acetyl-D-glucosamine <=> N-Acetyl-alpha-D-glucosamine 1-phosphate. N-Acetyl-D-glucosamine + ATP <=> N-Acetyl-alpha-D-glucosamine 1-phosphate + ADP (R08968, EC 2.7.1.162, 2.7.1.-). Catalysed by N-acetylmuramate 1-kinase: QYM18_04690.
  Chitobiose <=> N-Acetyl-D-glucosamine. Chitobiose + H2O <=> 2 N-Acetyl-D-glucosamine (R00022, EC 3.2.1.52). Catalysed by beta-N-acetylhexosaminidase: nagZ (QYM18_15745).
  Uroporphyrinogen I <=> Coproporphyrinogen I. Uroporphyrinogen I <=> Coproporphyrinogen I + 4 CO2 (R04972, EC 4.1.1.37). Catalysed by uroporphyrinogen decarboxylase: hemE.
  Protoporphyrin <=> Magnesium protoporphyrin. ATP + Protoporphyrin + Magnesium cation + H2O <=> ADP + Orthophosphate + Magnesium protoporphyrin + 2 H+ (R03877, EC 6.6.1.1). Catalysed by magnesium chelatase subunit I: QYM18_07535.
  Heme <=> Heme O. Heme + H2O + trans,trans-Farnesyl diphosphate <=> Heme O + Diphosphate (R07411, EC 2.5.1.141). Catalysed by heme o synthase: cyoE (QYM18_08380), cyoE (QYM18_15355).
  Heme O <=> Heme A. Heme O + H2O + 2 Acceptor <=> Heme A + 2 Reduced acceptor (R07412, EC 1.17.99.9). Catalysed by heme a synthase: QYM18_08375.
  Hydroxyproline <=> L-1-Pyrroline-3-hydroxy-5-carboxylate. Hydroxyproline + NAD+ <=> L-1-Pyrroline-3-hydroxy-5-carboxylate + NADH + H+ (R03291, EC 1.5.1.2). Catalysed by pyrroline-5-carboxylate reductase: proC.
  Hydroxyproline <=> L-1-Pyrroline-3-hydroxy-5-carboxylate. Hydroxyproline + NADP+ <=> L-1-Pyrroline-3-hydroxy-5-carboxylate + NADPH + H+ (R03293, EC 1.5.1.2). Catalysed by pyrroline-5-carboxylate reductase: proC.
  alpha-D-Ribose 1-phosphate <=> D-Ribose 5-phosphate (R01057, EC 5.4.2.2). Catalysed by phosphomannomutase / phosphoglucomutase: algC.
  UMP <=> UTP. UTP + H2O <=> UMP + Diphosphate (R00662, EC 3.6.1.9, 3.6.1.-). Catalysed by nucleoside triphosphate diphosphatase: mazG; nucleoside triphosphate pyrophosphatase: QYM18_12095; UTP pyrophosphatase: QYM18_09950.
  UMP <=> Uridine. UMP + H2O <=> Uridine + Orthophosphate (R00963, EC 3.1.3.5). Catalysed by 5'-nucleotidase: QYM18_20700; 5'/3'-nucleotidase: surE; 5'-nucleotidase / UDP-sugar diphosphatase: QYM18_12840.
  UMP <=> Uracil. UMP + Diphosphate <=> Uracil + 5-Phospho-alpha-D-ribose 1-diphosphate (R00966, EC 2.4.2.9). Catalysed by uracil phosphoribosyltransferase: upp (QYM18_12570); pyrimidine operon attenuation protein / uracil phosphoribosyltransferase: pyrR (QYM18_09740).
  UMP <=> Uracil. UMP + H2O <=> Uracil + D-Ribose 5-phosphate (R12955, EC 3.2.2.10). Catalysed by pyrimidine/purine-5'-nucleotide nucleosidase: ppnN.
  Riboflavin <=> FMN. FMN + H2O <=> Riboflavin + Orthophosphate (R00548, EC 3.1.3.102). Catalysed by FMN hydrolase / 5-amino-6-(5-phospho-D-ribitylamino)uracil phosphatase: QYM18_09050.
  Thiamin diphosphate <=> Thiamin monophosphate. Thiamin diphosphate + H2O <=> Thiamin monophosphate + Orthophosphate (R00615, EC 3.6.1.-). Catalysed by ribosome biogenesis GTPase / thiamine phosphate phosphatase: rsgA.
  Thiamin diphosphate <=> Thiamin triphosphate. Thiamin diphosphate + ADP <=> Thiamin triphosphate + AMP (R11319, EC 2.7.4.3). Catalysed by adenylate kinase: adk.
  Inositol 1-phosphate <=> myo-Inositol. Inositol 1-phosphate + H2O <=> myo-Inositol + Orthophosphate (R01185, EC 3.1.3.25). Catalysed by myo-inositol-1(or 4)-monophosphatase: suhB.
  Menaquinone <=> Menaquinol. Menaquinone + H+ + NADH <=> Menaquinol + NAD+ (R02964, EC 1.6.5.2). Catalysed by NAD(P)H dehydrogenase (quinone): QYM18_16405; NAD(P)H dehydrogenase (quinone): wrbA (QYM18_23545).
  4-Hydroxybenzoate <=> 3,4-Dihydroxybenzoate. 4-Hydroxybenzoate + Oxygen + NADPH + H+ <=> 3,4-Dihydroxybenzoate + NADP+ + H2O (R01298, EC 1.14.13.2). Catalysed by p-hydroxybenzoate 3-monooxygenase: pobA (QYM18_03880).
  2-Polyprenyl-6-methoxyphenol <=> 2-Polyprenyl-6-methoxy-1,4-benzoquinone. 2-Polyprenyl-6-methoxyphenol + Oxygen <=> 2-Polyprenyl-6-methoxy-1,4-benzoquinone + H2O (R08773, EC 1.14.13.-). Catalysed by 2-octaprenyl-6-methoxyphenol hydroxylase: ubiH.
  2-Polyprenyl-6-methoxy-1,4-benzoquinone <=> 2-Polyprenyl-3-methyl-6-methoxy-1,4-benzoquinone. 2-Polyprenyl-6-methoxy-1,4-benzoquinone + S-Adenosyl-L-methionine <=> 2-Polyprenyl-3-methyl-6-methoxy-1,4-benzoquinone + S-Adenosyl-L-homocysteine (R08774). Catalysed by demethylmenaquinone methyltransferase / 2-methoxy-6-polyprenyl-1,4-benzoquinol methylase: ubiE.
  2-Polyprenyl-3-methyl-6-methoxy-1,4-benzoquinone <=> 2-Polyprenyl-3-methyl-5-hydroxy-6-methoxy-1,4-benzoquinone. 2-Polyprenyl-3-methyl-6-methoxy-1,4-benzoquinone + Reduced acceptor + Oxygen <=> 2-Polyprenyl-3-methyl-5-hydroxy-6-methoxy-1,4-benzoquinone + Acceptor + H2O (R08775, EC 1.14.13.-). Catalysed by 3-demethoxyubiquinol 3-hydroxylase: coq7.
  Links Ubiquinol and Ubiquinone. 2 Ubiquinol + Oxygen + 4 H+ <=> 2 Ubiquinone + 2 H2O + 4 H+ (R11325, EC 7.1.1.7). Catalysed by cytochrome bd ubiquinol oxidase subunit I: QYM18_11480; cytochrome bd ubiquinol oxidase subunit II: cydB (QYM18_11485).
  Links Ubiquinol and Ubiquinone. 2 Ubiquinol + Oxygen + 8 H+ <=> 2 Ubiquinone + 2 H2O + 8 H+ (R11335, EC 7.1.1.3). Catalysed by cytochrome o ubiquinol oxidase subunit II: cyoA (QYM18_15335); cytochrome o ubiquinol oxidase subunit I: cyoB (QYM18_15340).
  Carboxynorspermidine <=> Norspermidine. Carboxynorspermidine <=> Norspermidine + CO2 (R09082, EC 4.1.1.96). Catalysed by carboxynorspermidine decarboxylase: QYM18_02270.
  meso-2,6-Diaminoheptanedioate <=> UDP-N-acetylmuramoyl-L-alanyl-gamma-D-glutamyl-meso-2,6-diaminopimelate. ATP + UDP-N-acetylmuramoyl-L-alanyl-D-glutamate + meso-2,6-Diaminoheptanedioate <=> ADP + Orthophosphate + UDP-N-acetylmuramoyl-L-alanyl-gamma-D-glutamyl-meso-2,6-diaminopimelate (R02788, EC 6.3.2.13). Catalysed by UDP-N-acetylmuramoyl-L-alanyl-D-glutamate--2,6-diaminopimelate ligase: QYM18_12425.
  UDP-N-acetylmuramoyl-L-alanyl-gamma-D-glutamyl-meso-2,6-diaminopimelate <=> UDP-N-acetylmuramoyl-L-alanyl-D-glutamyl-6-carboxy-L-lysyl-D-alanyl-D-alanine. ATP + UDP-N-acetylmuramoyl-L-alanyl-gamma-D-glutamyl-meso-2,6-diaminopimelate + D-Alanyl-D-alanine <=> ADP + Orthophosphate + UDP-N-acetylmuramoyl-L-alanyl-D-glutamyl-6-carboxy-L-lysyl-D-alanyl-D-alanine (R04617, EC 6.3.2.10). Catalysed by UDP-N-acetylmuramoyl-tripeptide--D-alanyl-D-alanine ligase: murF (QYM18_12430).
  UDP-N-acetylmuramoyl-L-alanyl-D-glutamyl-6-carboxy-L-lysyl-D-alanyl-D-alanine <=> Undecaprenyl-diphospho-N-acetylmuramoyl-L-alanyl-D-glutamyl-meso-2,6-diaminopimeloyl-D-alanyl-D-alanine. UDP-N-acetylmuramoyl-L-alanyl-D-glutamyl-6-carboxy-L-lysyl-D-alanyl-D-alanine + di-trans,poly-cis-Undecaprenyl phosphate <=> UMP + Undecaprenyl-diphospho-N-acetylmuramoyl-L-alanyl-D-glutamyl-meso-2,6-diaminopimeloyl-D-alanyl-D-alanine (R05630, EC 2.7.8.13). Catalysed by phospho-N-acetylmuramoyl-pentapeptide-transferase: mraY (QYM18_12435).
  Undecaprenyl-diphospho-N-acetylmuramoyl-L-alanyl-D-glutamyl-meso-2,6-diaminopimeloyl-D-alanyl-D-alanine <=> Undecaprenyl-diphospho-N-acetylmuramoyl-(N-acetylglucosamine)-L-alanyl-D-glutamyl-meso-2,6-diaminopimeloyl-D-alanyl-D-alanine. Undecaprenyl-diphospho-N-acetylmuramoyl-L-alanyl-D-glutamyl-meso-2,6-diaminopimeloyl-D-alanyl-D-alanine + UDP-N-acetyl-alpha-D-glucosamine <=> Undecaprenyl-diphospho-N-acetylmuramoyl-(N-acetylglucosamine)-L-alanyl-D-glutamyl-meso-2,6-diaminopimeloyl-D-alanyl-D-alanine + UDP (R05032, EC 2.4.1.227). Catalysed by UDP-N-acetylglucosamine--N-acetylmuramyl-(pentapeptide) pyrophosphoryl-undecaprenol N-acetylglucosamine transferase: murG (QYM18_12450).
  UDP-glucose <=> D-Glucose 1-phosphate. UDP-glucose + H2O <=> UMP + D-Glucose 1-phosphate (R00287, EC 3.6.1.9). Catalysed by nucleoside triphosphate diphosphatase: mazG.
  Cellobiose <=> D-Glucose. Cellobiose + H2O <=> 2 D-Glucose (R00306, EC 3.2.1.21). Catalysed by beta-glucosidase: bglX.
  Cellodextrin <=> Cellobiose. Cellodextrin + (n-2) H2O <=> (n-2) D-Glucose + Cellobiose (R02887, EC 3.2.1.21). Catalysed by beta-glucosidase: bglX.
  beta-D-Glucoside <=> D-Glucose. beta-D-Glucoside + H2O <=> D-Glucose + ROH (R03527, EC 3.2.1.21). Catalysed by beta-glucosidase: bglX.
  D-Glucarate <=> 5-Dehydro-4-deoxy-D-glucarate. D-Glucarate <=> 5-Dehydro-4-deoxy-D-glucarate + H2O (R02752, EC 4.2.1.40). Catalysed by glucarate dehydratase: QYM18_13710, gudD (QYM18_13720).
  5-Dehydro-4-deoxy-D-glucarate <=> 2,5-Dioxopentanoate. 5-Dehydro-4-deoxy-D-glucarate <=> 2,5-Dioxopentanoate + H2O + CO2 (R02279, EC 4.2.1.41). Catalysed by 5-dehydro-4-deoxyglucarate dehydratase: kdgD (QYM18_13715).
  D-Glucarate <=> 2-Dehydro-3-deoxy-D-glucarate. D-Glucarate <=> 2-Dehydro-3-deoxy-D-glucarate + H2O (R08056, EC 4.2.1.40). Catalysed by glucarate dehydratase: QYM18_13710, gudD.
  O-Succinyl-L-homoserine <=> L-Homocysteine. O-Succinyl-L-homoserine + Hydrogen sulfide <=> L-Homocysteine + Succinate (R01288, EC 2.5.1.-). Catalysed by O-succinylhomoserine sulfhydrylase: QYM18_17595.
  Toluate <=> cis-1,2-Dihydroxy-4-methylcyclohexa-3,5-diene-1-carboxylate. Toluate + Oxygen + NADPH + H+ <=> cis-1,2-Dihydroxy-4-methylcyclohexa-3,5-diene-1-carboxylate + NADP+ (R05291, EC 1.14.12.-). Catalysed by benzoate/toluate 1,2-dioxygenase subunit alpha: benA; benzoate/toluate 1,2-dioxygenase subunit beta: benB; benzoate/toluate 1,2-dioxygenase reductase component: benC.
  cis-1,2-Dihydroxy-4-methylcyclohexa-3,5-diene-1-carboxylate <=> 4-Methylcatechol. cis-1,2-Dihydroxy-4-methylcyclohexa-3,5-diene-1-carboxylate + NADP+ <=> 4-Methylcatechol + CO2 + NADPH + H+ (R05293, EC 1.3.1.67). Catalysed by dihydroxycyclohexadiene carboxylate dehydrogenase: QYM18_03975.
  (Indol-3-yl)acetamide <=> Indole-3-acetate. (Indol-3-yl)acetamide + H2O <=> Indole-3-acetate + Ammonia (R03096, EC 3.5.1.4). Catalysed by amidase: QYM18_11795, QYM18_16125.
  4-Hydroxybenzoyl-CoA <=> 4-Hydroxybenzoate. 4-Hydroxybenzoyl-CoA + H2O <=> 4-Hydroxybenzoate + CoA (R01301, EC 3.1.2.23). Catalysed by 4-hydroxybenzoyl-CoA thioesterase: ybgC (QYM18_14045).
  3-Hydroxyanthranilate <=> Cinnavalininate. 2 3-Hydroxyanthranilate + 4 Oxygen <=> Cinnavalininate + 2 Superoxide + 2 Hydrogen peroxide + 2 H+ (R02670, EC 1.11.1.21, 1.11.1.6). Catalysed by catalase: QYM18_02135, katE (QYM18_20245); catalase-peroxidase: katG.
  Nicotinate D-ribonucleotide <=> Nicotinate. Nicotinate D-ribonucleotide + Diphosphate + ADP + Orthophosphate <=> Nicotinate + 5-Phospho-alpha-D-ribose 1-diphosphate + ATP + H2O + H+ (R01724, EC 6.3.4.21). Catalysed by nicotinate phosphoribosyltransferase: pncB (QYM18_14755).
  Nicotinate <=> Nicotinamide. Nicotinamide + H2O <=> Nicotinate + Ammonia (R01268, EC 3.5.1.19). Catalysed by nicotinamidase/pyrazinamidase: QYM18_14760.
  Nicotinate D-ribonucleotide <=> Deamino-NAD+. Deamino-NAD+ + H2O <=> AMP + Nicotinate D-ribonucleotide (R03004, EC 3.6.1.22, 3.6.1.9). Catalysed by NAD+ diphosphatase: nudC (QYM18_21005); nucleoside triphosphate diphosphatase: mazG.
  Nicotinate D-ribonucleotide <=> Nicotinate D-ribonucleoside. Nicotinate D-ribonucleotide + H2O <=> Nicotinate D-ribonucleoside + Orthophosphate (R03346, EC 3.1.3.5). Catalysed by 5'-nucleotidase: QYM18_20700; 5'/3'-nucleotidase: surE; 5'-nucleotidase / UDP-sugar diphosphatase: QYM18_12840.
  NAD+ <=> NADP+. ATP + NAD+ <=> ADP + NADP+ (R00104, EC 2.7.1.23). Catalysed by NAD+ kinase: QYM18_23285.
  NAD+ <=> NADP+. NADPH + NAD+ <=> NADP+ + NADH (R00112, EC 1.6.1.1). Catalysed by NAD(P) transhydrogenase: sthA (QYM18_15810).
  NAD+ <=> Nicotinamide. NAD+ + Histone N6-acetyl-L-lysine + H2O <=> Nicotinamide + Histone-L-lysine + O-Acetyl-ADP-ribose + H+ (R10633, EC 2.3.1.286). Catalysed by NAD-dependent protein deacetylase/lipoamidase: cobB (QYM18_11745).
  NAD+ <=> Nicotinamide. NAD+ + Protein N6-acetyl-L-lysine + H2O <=> Nicotinamide + Protein lysine + O-Acetyl-ADP-ribose + H+ (R10634, EC 2.3.1.286). Catalysed by NAD-dependent protein deacetylase/lipoamidase: cobB.
  NAD+ <=> NADP+. NADPH + NAD+ + H+ <=> NADP+ + NADH + H+ (R13176, EC 7.1.1.1). Catalysed by proton-translocating NAD(P)+ transhydrogenase subunit alpha: QYM18_06840, QYM18_06845; proton-translocating NAD(P)+ transhydrogenase subunit beta: QYM18_06850.
  dGDP <=> dGTP. dGTP + Pyruvate <=> dGDP + Phosphoenolpyruvate (R01858, EC 2.7.1.40). Catalysed by pyruvate kinase: pyk.
  dGDP <=> dGMP. ATP + dGMP <=> ADP + dGDP (R02090, EC 2.7.4.8). Catalysed by guanylate kinase: gmk.
  dCDP <=> dCMP. ATP + dCMP <=> ADP + dCDP (R01665, EC 2.7.4.25). Catalysed by CMP/dCMP kinase: cmk.
  4-Methyl-2-oxopentanoate <=> L-Leucine. L-Leucine + H2O + NAD+ <=> 4-Methyl-2-oxopentanoate + Ammonia + NADH + H+ (R01088, EC 1.4.1.9). Catalysed by leucine dehydrogenase: QYM18_00800, QYM18_22950.
  GDP-mannose <=> GDP-D-mannuronate. GDP-mannose + H2O + 2 NAD+ <=> GDP-D-mannuronate + 2 NADH + 2 H+ (R00880, EC 1.1.1.132). Catalysed by GDP-mannose 6-dehydrogenase: algD (QYM18_12805), algD (QYM18_23005).
  GDP-D-mannuronate <=> (beta-D-Mannuronate)n. GDP-D-mannuronate + (beta-D-Mannuronate)n <=> (beta-D-Mannuronate)n + GDP (R08692, EC 2.4.1.33). Catalysed by mannuronan synthase: QYM18_12800, QYM18_23015; mannuronan synthase: QYM18_12795, QYM18_23020.
  (beta-D-Mannuronate)n <=> (Alginate)n (R08693, EC 5.1.3.37). Catalysed by mannuronan 5-epimerase: algG (QYM18_12780), QYM18_23060.
  (Alginate)n <=> Oligouronide with 4-deoxy-alpha-L-erythro-hex-4-enopyranuronosyl group (R03706, EC 4.2.2.3). Catalysed by poly(beta-D-mannuronate) lyase: QYM18_12770, QYM18_23055.
  L-Alanine <=> Pyruvate. L-Alanine + NAD+ + H2O <=> Pyruvate + Ammonia + NADH + H+ (R00396, EC 1.4.1.1). Catalysed by alanine dehydrogenase: ald (QYM18_10000).
  L-Alanine <=> D-Alanine (R00401, EC 5.1.1.1). Catalysed by alanine racemase: alr (QYM18_08965), alr (QYM18_10900).
  (1R,6S)-1,6-Dihydroxycyclohexa-2,4-diene-1-carboxylate <=> Benzoate. Benzoate + NADPH + H+ + Oxygen <=> (1R,6S)-1,6-Dihydroxycyclohexa-2,4-diene-1-carboxylate + NADP+ (R05622, EC 1.14.12.10). Catalysed by benzoate/toluate 1,2-dioxygenase subunit alpha: benA; benzoate/toluate 1,2-dioxygenase subunit beta: benB; benzoate/toluate 1,2-dioxygenase reductase component: benC.
  L-Citrulline <=> L-Arginine. L-Arginine + H2O <=> L-Citrulline + Ammonia (R00552, EC 3.5.3.6). Catalysed by arginine deiminase: arcA (QYM18_13250).
  4-Guanidinobutanamide <=> 4-Guanidinobutanoate. 4-Guanidinobutanamide + H2O <=> 4-Guanidinobutanoate + Ammonia (R03180, EC 3.5.1.4). Catalysed by amidase: QYM18_11795, QYM18_16125.
  4-Guanidinobutanoate <=> 4-Aminobutanoate. 4-Guanidinobutanoate + H2O <=> 4-Aminobutanoate + Urea (R01990, EC 3.5.3.7). Catalysed by guanidinobutyrase: speB (QYM18_17000).
  4-Guanidinobutanal <=> 4-Guanidinobutanoate. 4-Guanidinobutanal + NAD+ + H2O <=> 4-Guanidinobutanoate + NADH + H+ (R03177, EC 1.2.1.54). Catalysed by 4-guanidinobutyraldehyde dehydrogenase / NAD-dependent aldehyde dehydrogenase: QYM18_08900.
  Indole <=> L-Tryptophan. L-Serine + Indole <=> L-Tryptophan + H2O (R00674, EC 4.2.1.20). Catalysed by tryptophan synthase alpha chain: trpA; tryptophan synthase beta chain: trpB.
  3-Dehydroshikimate <=> Shikimate. Shikimate + NAD+ <=> 3-Dehydroshikimate + NADH + H+ (R06847, EC 1.1.1.24). Catalysed by quinate/shikimate dehydrogenase (NAD+): QYM18_03825.
  Pyridoxal phosphate <=> Pyridoxamine phosphate. Pyridoxamine phosphate + H2O + Oxygen <=> Pyridoxal phosphate + Ammonia + Hydrogen peroxide (R00277, EC 1.4.3.5). Catalysed by pyridoxamine 5'-phosphate oxidase: pdxH.
  Pyridoxamine phosphate <=> Pyridoxamine. ATP + Pyridoxamine <=> ADP + Pyridoxamine phosphate (R02493, EC 2.7.1.35). Catalysed by pyridoxine kinase: pdxY.
  D-Gluconic acid <=> 6-Phospho-D-gluconate. ATP + D-Gluconic acid <=> ADP + 6-Phospho-D-gluconate (R01737, EC 2.7.1.12). Catalysed by gluconokinase: QYM18_20800.
  O-Phospho-L-serine <=> L-Cysteine. O-Phospho-L-serine + Hydrogen sulfide <=> L-Cysteine + Orthophosphate (R07274, EC 2.5.1.47). Catalysed by cysteine synthase: cysK.
  Thymine <=> Thymidine. Thymidine + Orthophosphate <=> Thymine + 2-Deoxy-D-ribose 1-phosphate (R01570, EC 2.4.2.2). Catalysed by purine/pyrimidine-nucleoside phosphorylase: QYM18_20880.
  dTTP <=> dTMP. dTTP + H2O <=> dTMP + Diphosphate (R11323, EC 3.6.1.9, 3.6.1.-). Catalysed by nucleoside triphosphate diphosphatase: mazG; nucleoside triphosphate pyrophosphatase: QYM18_12095.
  dTMP <=> Thymine. dTMP + H2O <=> Thymine + 2-Deoxy-D-ribose 1-phosphate (R12956, EC 3.2.2.10). Catalysed by pyrimidine/purine-5'-nucleotide nucleosidase: ppnN.
  Thymidine <=> dTMP. dTMP + H2O <=> Thymidine + Orthophosphate (R01569, EC 3.1.3.5). Catalysed by 5'-nucleotidase: QYM18_20700; 5'/3'-nucleotidase: surE; 5'-nucleotidase / UDP-sugar diphosphatase: QYM18_12840.
  7,8-Diaminononanoate <=> 8-Amino-7-(carboxyamino)nonanoate. 7,8-Diaminononanoate + CO2 <=> 8-Amino-7-(carboxyamino)nonanoate (R12933, EC 6.3.3.3). Catalysed by dethiobiotin synthetase: bioD.
  3-Hydroxypimeloyl-CoA <=> 3-Oxopimeloyl-CoA. 3-Hydroxypimeloyl-CoA + NAD+ <=> 3-Oxopimeloyl-CoA + NADH + H+ (R05305, EC 1.1.1.35). Catalysed by 3-hydroxyacyl-CoA dehydrogenase / enoyl-CoA hydratase / 3-hydroxybutyryl-CoA epimerase: QYM18_18225; 3-hydroxyacyl-CoA dehydrogenase / enoyl-CoA hydratase / 3-hydroxybutyryl-CoA epimerase / enoyl-CoA isomerase: fadB.
  3-Oxopimeloyl-CoA <=> Glutaryl-CoA. 3-Oxopimeloyl-CoA + CoA <=> Glutaryl-CoA + Acetyl-CoA (R05586, EC 2.3.1.16). Catalysed by acetyl-CoA acyltransferase: QYM18_00700, fadA.
  Biotin <=> Biotinyl-5'-AMP. ATP + Biotin <=> Diphosphate + Biotinyl-5'-AMP (R01074, EC 6.3.4.15). Catalysed by BirA family transcriptional regulator, biotin operon repressor / biotin---[acetyl-CoA-carboxylase] ligase: birA (QYM18_04480).
  Biotinyl-5'-AMP <=> Holo-[carboxylase]. Biotinyl-5'-AMP + Apo-[carboxylase] <=> AMP + Holo-[carboxylase] (R05145, EC 6.3.4.15). Catalysed by BirA family transcriptional regulator, biotin operon repressor / biotin---[acetyl-CoA-carboxylase] ligase: birA.
  (S)-Ureidoglycine <=> (S)-Ureidoglycolate. (S)-Ureidoglycine + H2O <=> (S)-Ureidoglycolate + Ammonia (R05554, EC 3.5.3.26). Catalysed by (S)-ureidoglycine aminohydrolase: QYM18_14305.
  (S)-Ureidoglycolate <=> Urea. (S)-Ureidoglycolate <=> Glyoxylate + Urea (R00776, EC 4.3.2.3). Catalysed by ureidoglycolate lyase: QYM18_09270, QYM18_22360.
  Urea <=> Urea-1-carboxylate. ATP + Urea + HCO3- <=> ADP + Orthophosphate + Urea-1-carboxylate (R00774, EC 6.3.4.6). Catalysed by urea/guanidine carboxylase: uca (QYM18_11280), uca (QYM18_14495).
  Urea-1-carboxylate <=> CO2. Urea-1-carboxylate + H2O <=> 2 CO2 + 2 Ammonia (R00005, EC 3.5.1.54). Catalysed by allophanate hydrolase: atzF (QYM18_11285).
  Urea <=> HCO3-. Urea + 2 H2O <=> HCO3- + 2 Ammonia (R13420, EC 3.5.1.5). Catalysed by urease subunit alpha: ureC (QYM18_11175); urease subunit beta: QYM18_11180; urease subunit gamma: ureA (QYM18_11195).
  HCO3- <=> CO2. HCO3- + H+ <=> CO2 + H2O (R10092, EC 4.2.1.1). Catalysed by carbonic anhydrase: QYM18_03000, QYM18_07030.
  alpha-Maltose 1-phosphate <=> Amylose. alpha-Maltose 1-phosphate + Amylose(n) <=> Orthophosphate + Amylose(n+2) (R09994, EC 2.4.99.16). Catalysed by starch synthase (maltosyl-transferring): QYM18_20350.
  Starch <=> Dextrin. Starch <=> Dextrin + Maltose (R02112, EC 3.2.1.1). Catalysed by maltose alpha-D-glucosyltransferase / alpha-amylase: treS (QYM18_20345).
  Maltodextrin <=> Maltose. Maltodextrin + H2O <=> Maltose (R11262, EC 3.2.1.1). Catalysed by maltose alpha-D-glucosyltransferase / alpha-amylase: treS.
  Maltose <=> alpha,alpha-Trehalose (R01557, EC 5.4.99.16). Catalysed by maltose alpha-D-glucosyltransferase / alpha-amylase: treS.
  Maltose <=> D-Glucose. Amylose + n D-Glucose <=> n Maltose (R05196, EC 2.4.1.25). Catalysed by 4-alpha-glucanotransferase: malQ.
  S-Adenosyl-L-homocysteine <=> S-Inosyl-L-homocysteine. S-Adenosyl-L-homocysteine + H2O <=> S-Inosyl-L-homocysteine + Ammonia (R00193, EC 3.5.4.28). Catalysed by 5-methylthioadenosine/S-adenosylhomocysteine deaminase: QYM18_17270.
  Tetrahydrobiopterin <=> 4a-Hydroxytetrahydrobiopterin. L-Phenylalanine + Tetrahydrobiopterin + Oxygen <=> L-Tyrosine + 4a-Hydroxytetrahydrobiopterin (R07211, EC 1.14.16.1). Catalysed by phenylalanine-4-hydroxylase: phhA.
  4a-Hydroxytetrahydrobiopterin <=> Dihydrobiopterin. 4a-Hydroxytetrahydrobiopterin <=> Dihydrobiopterin + H2O (R04734, EC 4.2.1.96). Catalysed by 4a-hydroxytetrahydrobiopterin dehydratase: QYM18_00140.
  Tetrahydrobiopterin <=> 7,8-Dihydrobiopterin. Tetrahydrobiopterin + NADP+ <=> 7,8-Dihydrobiopterin + NADPH + H+ (R11765, EC 1.5.1.3). Catalysed by dihydrofolate reductase: QYM18_05680.
  O-Acetyl-L-serine <=> S-Sulfo-L-cysteine. O-Acetyl-L-serine + Thiosulfate <=> S-Sulfo-L-cysteine + Acetate (R03132, EC 2.5.1.144). Catalysed by S-sulfo-L-cysteine synthase (O-acetyl-L-serine-dependent): cysM (QYM18_16635).
  Naringenin <=> Naringenin 7-O-beta-D-glucoside. Naringenin 7-O-beta-D-glucoside + H2O <=> Naringenin + beta-D-Glucose (R13081, EC 3.2.1.21). Catalysed by beta-glucosidase: bglX.
  (S)-4-Hydroxymandelonitrile <=> Dhurrin. Dhurrin + H2O <=> (S)-4-Hydroxymandelonitrile + beta-D-Glucose (R10035, EC 3.2.1.21). Catalysed by beta-glucosidase: bglX.
  Reduced FMN <=> FMN. Reduced FMN + NADP+ <=> FMN + NADPH + H+ (R05706, EC 1.5.1.38). Catalysed by FMN reductase: ssuE.
  Reduced FMN <=> Dimethylbenzimidazole. Reduced FMN + Oxygen <=> Dimethylbenzimidazole + D-Erythrose 4-phosphate + H2O (R09083, EC 1.13.11.79). Catalysed by 5,6-dimethylbenzimidazole synthase: bluB (QYM18_16730).
  Reduced FMN <=> Prenylated FMNH2. Dimethylallyl phosphate + Reduced FMN <=> Prenylated FMNH2 + Orthophosphate (R11225, EC 2.5.1.129). Catalysed by flavin prenyltransferase: ubiX.
  Formaldehyde <=> Formate. Formaldehyde + NAD+ + H2O <=> Formate + NADH + H+ (R00604, EC 1.2.1.46). Catalysed by glutathione-independent formaldehyde dehydrogenase: fdhA (QYM18_05200).
  S-(Hydroxymethyl)glutathione <=> S-Formylglutathione. S-(Hydroxymethyl)glutathione + NAD+ <=> S-Formylglutathione + NADH + H+ (R06983, EC 1.1.1.284). Catalysed by S-(hydroxymethyl)glutathione dehydrogenase / alcohol dehydrogenase: QYM18_23750.
  S-Formylglutathione <=> Formate. S-Formylglutathione + H2O <=> Formate + Glutathione (R00527, EC 3.1.2.12). Catalysed by S-formylglutathione hydrolase: fghA (QYM18_23745).
  D-Galacturonate <=> D-Galactaro-1,5-lactone. D-Galacturonate + NAD+ <=> D-Galactaro-1,5-lactone + NADH + H+ (R10841, EC 1.1.1.203). Catalysed by uronate dehydrogenase: QYM18_01065.
  Molybdoenzyme molybdenum cofactor <=> Guanylyl molybdenum cofactor. Molybdoenzyme molybdenum cofactor + GTP <=> Guanylyl molybdenum cofactor + Diphosphate (R11581, EC 2.7.7.77). Catalysed by molybdenum cofactor guanylyltransferase: mobA (QYM18_16690).
  Molybdoenzyme molybdenum cofactor <=> Cytidylyl molybdenum cofactor. Molybdoenzyme molybdenum cofactor + CTP <=> Cytidylyl molybdenum cofactor + Diphosphate (R11582, EC 2.7.7.76). Catalysed by molybdenum cofactor cytidylyltransferase: QYM18_13470.
  5-Oxoproline <=> L-Glutamate. ATP + 5-Oxoproline + 2 H2O <=> ADP + Orthophosphate + L-Glutamate (R00251, EC 3.5.2.9). Catalysed by 5-oxoprolinase (ATP-hydrolysing) subunit A: QYM18_11845, QYM18_23195; 5-oxoprolinase (ATP-hydrolysing) subunit B: QYM18_23200; 5-oxoprolinase (ATP-hydrolysing) subunit C: QYM18_23205.
  Propanoate <=> Propanoyl-CoA. ATP + Propanoate + CoA <=> AMP + Diphosphate + Propanoyl-CoA (R00925, EC 6.2.1.1). Catalysed by acetyl-CoA synthetase: acs.
  Propanoate <=> Propanoyl-CoA. Acetyl-CoA + Propanoate <=> Acetate + Propanoyl-CoA (R00928, EC 2.8.3.1). Catalysed by propionate CoA-transferase: QYM18_04890.
  Propanoate <=> Propanoyl phosphate. ATP + Propanoate <=> ADP + Propanoyl phosphate (R01353, EC 2.7.2.1). Catalysed by acetate kinase: QYM18_02755.
  myo-Inositol 4-phosphate <=> myo-Inositol. myo-Inositol 4-phosphate + H2O <=> myo-Inositol + Orthophosphate (R01186, EC 3.1.3.25). Catalysed by myo-inositol-1(or 4)-monophosphatase: suhB.
  Agmatine <=> N-Carbamoylputrescine. Agmatine + H2O <=> N-Carbamoylputrescine + Ammonia (R01416, EC 3.5.3.12). Catalysed by agmatine deiminase: aguA (QYM18_09445), aguA (QYM18_15550).
  N-Carbamoylputrescine <=> Putrescine. N-Carbamoylputrescine + H2O <=> Putrescine + CO2 + Ammonia (R01152, EC 3.5.1.53). Catalysed by N-carbamoylputrescine amidase: aguB (QYM18_09450).
  4-Aminobutyraldehyde <=> 4-Aminobutanoate. 4-Aminobutyraldehyde + NAD+ + H2O <=> 4-Aminobutanoate + NADH + H+ (R02549, EC 1.2.1.-). Catalysed by 4-guanidinobutyraldehyde dehydrogenase / NAD-dependent aldehyde dehydrogenase: QYM18_08900.
  Putrescine <=> 4-Aminobutyraldehyde. Putrescine + Pyruvate <=> 4-Aminobutyraldehyde + L-Alanine (R08714, EC 2.6.1.113). Catalysed by putrescine---pyruvate transaminase: QYM18_09475, QYM18_18025.
  Carboxyspermidine <=> Spermidine. Carboxyspermidine <=> Spermidine + CO2 (R09081, EC 4.1.1.96). Catalysed by carboxynorspermidine decarboxylase: QYM18_02270.
  3,4-Dihydroxymandelaldehyde <=> 3,4-Dihydroxyphenylethyleneglycol. 3,4-Dihydroxyphenylethyleneglycol + NAD+ <=> 3,4-Dihydroxymandelaldehyde + NADH + H+ (R04880, EC 1.1.1.1). Catalysed by alcohol dehydrogenase: QYM18_08780; S-(hydroxymethyl)glutathione dehydrogenase / alcohol dehydrogenase: QYM18_23750; alcohol dehydrogenase, propanol-preferring: adhP.
  Creatinine <=> N-Methylhydantoin. Creatinine + H2O <=> N-Methylhydantoin + Ammonia (R02922, EC 3.5.4.21). Catalysed by cytosine/creatinine deaminase: codA.
  L-Glutamate 5-semialdehyde <=> L-Glutamate. L-Glutamate 5-semialdehyde + NAD+ + H2O <=> L-Glutamate + NADH + H+ (R00245, EC 1.2.1.88). Catalysed by RHH-type transcriptional regulator, proline utilization regulon repressor / proline dehydrogenase / delta 1-pyrroline-5-carboxylate dehydrogenase: putA.
  3'-Phosphoadenylyl sulfate <=> Adenylyl sulfate. 3'-Phosphoadenylyl sulfate + H2O <=> Adenylyl sulfate + Orthophosphate (R00508, EC 3.1.3.7). Catalysed by 3'(2'), 5'-bisphosphate nucleotidase: cysQ (QYM18_09720).
  sn-Glycerol 3-phosphate <=> Glycerone phosphate. sn-Glycerol 3-phosphate + NAD+ <=> Glycerone phosphate + NADH + H+ (R00842, EC 1.1.1.94). Catalysed by glycerol-3-phosphate dehydrogenase (NAD(P)+): QYM18_18485.
  sn-Glycerol 3-phosphate <=> Glycerone phosphate. sn-Glycerol 3-phosphate + NADP+ <=> Glycerone phosphate + NADPH + H+ (R00844, EC 1.1.1.94). Catalysed by glycerol-3-phosphate dehydrogenase (NAD(P)+): QYM18_18485.
  sn-Glycerol 3-phosphate <=> Glycerol. ATP + Glycerol <=> ADP + sn-Glycerol 3-phosphate (R00847, EC 2.7.1.30). Catalysed by glycerol kinase: glpK (QYM18_01300).
  sn-Glycerol 3-phosphate <=> Glycerone phosphate. sn-Glycerol 3-phosphate + FAD <=> Glycerone phosphate + FADH2 (R00848, EC 1.1.5.3). Catalysed by glycerol-3-phosphate dehydrogenase: glpD (QYM18_01315), QYM18_15635.
  sn-Glycerol 3-phosphate <=> 1-Acyl-sn-glycerol 3-phosphate. Acyl phosphate + sn-Glycerol 3-phosphate <=> 1-Acyl-sn-glycerol 3-phosphate + Orthophosphate (R12241, EC 2.3.1.275). Catalysed by acyl phosphate:glycerol-3-phosphate acyltransferase: plsY (QYM18_04760).
  Acylglycerone phosphate <=> O-Alkylglycerone phosphate. Acylglycerone phosphate + Long-chain alcohol <=> O-Alkylglycerone phosphate + Long-chain acid anion (R04311, EC 2.5.1.26). Catalysed by alkyldihydroxyacetonephosphate synthase: QYM18_15630.
  1,2-Diacyl-sn-glycerol <=> Phosphatidate. ATP + 1,2-Diacyl-sn-glycerol <=> ADP + Phosphatidate (R02240, EC 2.7.1.107). Catalysed by diacylglycerol kinase (ATP): QYM18_14145.
